One subsystem of AGORA2 Bacteroides vulgatus ERR2230091, a genome-scale metabolic model of Bacteroides vulgatus ERR2230091, version 2.01: 15 reactions.

- F1alpha + Water => Core 6 + D-Galactose in the periplasm. Beta-galactosidase, mucin-type O-glycans, extracellular, periplasmatic, no gene assigned.
- Core 6 + Water => Tn antigen + N-acetyl-D-glucosamine in the periplasm. N-acetylglucosaminidase, mucin-type O-glycans, extracellular, periplasmatic, no gene assigned.
- Tn antigen + Water => protein-linked serine or threonine residue (O-glycosylation site) + N-acetyl-D-galactosamine in the periplasm. N-acetylgalactosaminidase, mucin-type O-glycans, extracellular, periplasmatic, no gene assigned.
- Core 8 + Water => Tn antigen + D-Galactose in the periplasm. Beta-galactosidase, mucin-type O-glycans, extracellular, periplasmatic, no gene assigned.
- Core 5 + Water => Tn antigen + N-acetyl-D-galactosamine in the periplasm. N-acetylgalactosaminidase, mucin-type O-glycans, extracellular, periplasmatic, no gene assigned.
- Core 7 + Water => Tn antigen + N-acetyl-D-galactosamine in the periplasm. N-acetylgalactosaminidase, mucin-type O-glycans, extracellular, periplasmatic, no gene assigned.
- GlcNAc-alpha-1,4-Core 2 + Water => N-acetyl-D-glucosamine + Core 2 in the periplasm. N-acetylglucosaminidase, mucin-type O-glycans, extracellular, periplasmatic, no gene assigned.
- Core 2 + Water => T antigen (core 1) + N-acetyl-D-glucosamine in the periplasm. N-acetylglucosaminidase, mucin-type O-glycans, extracellular, periplasmatic, no gene assigned.
- T antigen (core 1) + Water => Tn antigen + D-Galactose in the periplasm. Beta-galactosidase, mucin-type O-glycans, extracellular, periplasmatic, no gene assigned.
- GlcNAc-alpha-1,4-Core 1 + Water => T antigen (core 1) + N-acetyl-D-glucosamine in the periplasm. N-acetylglucosaminidase, mucin-type O-glycans, extracellular, periplasmatic, no gene assigned.
- Core 4 + Water => N-acetyl-D-glucosamine + Core 3 in the periplasm. N-acetylglucosaminidase, mucin-type O-glycans, extracellular, periplasmatic, no gene assigned.
- Core 3 + Water => Tn antigen + N-acetyl-D-glucosamine in the periplasm. N-acetylglucosaminidase, mucin-type O-glycans, extracellular, periplasmatic, no gene assigned.
- Water + sialyl-Tn antigen => Tn antigen + N-acetylneuraminate in the periplasm. Sialidase, mucin-type O-glycans, extracellular, periplasmatic, no gene assigned.
- disialyl-T antigen + Water => N-acetylneuraminate + sialyl-T antigen in the periplasm. Sialidase, mucin-type O-glycans, extracellular, periplasmatic, no gene assigned.
- Water + sialyl-T antigen => T antigen (core 1) + N-acetylneuraminate in the periplasm. Sialidase, mucin-type O-glycans, extracellular, periplasmatic, no gene assigned.

Subsystem: O-glycan degradation